Reactions with no subsystem in Vibrio vulnificus YJ016 (part 2 of 4)
Subsystem of Vibrio_vulnificus_YJ016_SEED_model (yw595/SEED), a genome-scale metabolic model of Vibrio vulnificus YJ016. It holds 672 reactions and 355 genes.

reaction | equation | compartment | EC | gene rule | PMID
rxn10207: isotetradecanoyl-glycerol-3-phosphate O-acyltransferase | Glycerol-3-phosphate + fa1coa => CoA + 1-isotetradecanoyl-sn-glycerol 3-phosphate | cytosol | 2.3.1.15 | (peg.1340 and peg.635) or (peg.191) | -
rxn10216: isotetradecanoyl-1-acylglycerol-3-phosphate O-acyltransferase | fa1coa + 1-isotetradecanoyl-sn-glycerol 3-phosphate => CoA + 1,2-diisotetradecanoyl-sn-glycerol 3-phosphate | cytosol | 2.3.1.51 | (peg.1629) or (peg.530) | -
rxn10255: isotetradecanoyl-Diacylglycerol kinase | ATP + 1,2-Diisotetradecanoyl-sn-glycerol <=> ADP + 1,2-diisotetradecanoyl-sn-glycerol 3-phosphate | cytosol | 2.7.1.107 | (peg.3575) or (peg.364) | -
rxn10222: isotetradecanoyl-phosphatidate cytidylyltransferase | CTP + 1,2-diisotetradecanoyl-sn-glycerol 3-phosphate <=> PPi + CDP-1,2-diisotetradecanoylglycerol | cytosol | 2.7.7.41 | peg.2620 | -
rxn10261: isotetradecanoyl-CDPdiacylglycerol:sn-glycerol-3-phosphate 3-phosphatidyltransferase | Glycerol-3-phosphate + CDP-1,2-diisotetradecanoylglycerol <=> CMP + Diisotetradecanoylphosphatidylglycerophosphate | cytosol | 2.7.8.5 | peg.1303 | -
rxn10267: isotetradecanoyl-Phosphatidylglycerophosphate phosphohydrolase | H2O + Diisotetradecanoylphosphatidylglycerophosphate => Phosphate + H+ + Diisotetradecanoylphosphatidylglycerol | cytosol | 3.1.3.27 | peg.935 | -
rxn10228: isotetradecanoyl-CDPdiacylglycerol-serine O-phosphatidyltransferase | L-Serine + CDP-1,2-diisotetradecanoylglycerol => CMP + H+ + Diisotetradecanoylphosphatidylserine | cytosol | 2.7.8.8 | peg.3238 | -
rxn10234: isotetradecanoyl-phosphatidylserine decarboxylase | 2 H+ + Diisotetradecanoylphosphatidylserine <=> CO2 + Diisotetradecanoylphosphatidylethanolamine | cytosol | 4.1.1.65 | peg.3145 | -
rxn05458: hexadecanoyl-ACP:[acyl-carrier-protein] transferase | CoA + hexadecanoyl-acp <=> Palmitoyl-CoA + ACP | cytosol | 2.3.1.2 | peg.1342 | -
rxn10202: palmitoyl-glycerol-3-phosphate O-acyltransferase | Glycerol-3-phosphate + Palmitoyl-CoA => CoA + 1-hexadecanoyl-sn-glycerol 3-phosphate | cytosol | 2.3.1.15 | (peg.1340 and peg.635) or (peg.191) | -
rxn09147: Phospholipase A2 (phosphatidate, n-C16:0) (periplasm) | H2O + 1,2-dihexadecanoyl-sn-glycerol 3-phosphate <=> H+ + Palmitate + 1-hexadecanoyl-sn-glycerol 3-phosphate | cytosol | 3.1.1.4 | peg.1534 | -
rxn09140: Phospholipase A1 (phosphatidylglycerol, n-C16:0) (periplasm) | H2O + Phosphatidylglycerol dihexadecanoyl <=> H+ + Palmitate + 2-Acyl-sn-glycero-3-phosphoglycerol hexadecanoyl | cytosol | 3.1.1.32 | peg.1534 | -
rxn08813: Lysophospholipase L1 (2-acylglycerophosphoglycerol, n-C16:0) (periplasm) | H2O + 1-Acyl-sn-glycero-3-phosphoglycerol hexadecanoyl <=> H+ + Palmitate + Glycerophosphoglycerol | cytosol | 3.1.1.5 | peg.165 | -
rxn09161: Phospholipase A2 (phosphatidylglycerol, n-C16:0) (periplasm) | H2O + Phosphatidylglycerol dihexadecanoyl <=> H+ + Palmitate + 1-Acyl-sn-glycero-3-phosphoglycerol hexadecanoyl | cytosol | 3.1.1.4 | peg.1534 | -
rxn09154: Phospholipase A2 (phosphatidylethanolamine, n-C16:0) (periplasm) | H2O + phosphatidylethanolamine dihexadecanoyl <=> H+ + Palmitate + 1-Acyl-sn-glycero-3-phosphoethanolamine hexadecanoyl | cytosol | 3.1.1.4 | peg.1534 | -
rxn08820: Lysophospholipase L2 (2-acylglycerophosphotidate, n-C16:0) | H2O + 2-hexadecanoyl-sn-glycerol 3-phosphate <=> H+ + Glycerol-3-phosphate + Palmitate | cytosol | 3.1.1.5 | peg.165 | -
rxn08818: Lysophospholipase L2 (2-acylglycerophosphotidate, n-C14:0) | H2O + 2-tetradecanoyl-sn-glycerol 3-phosphate <=> H+ + Glycerol-3-phosphate + Myristic acid | cytosol | 3.1.1.5 | peg.165 | -
rxn10208: isopentadecanoyl-glycerol-3-phosphate O-acyltransferase | Glycerol-3-phosphate + fa3coa => CoA + 1-isopentadecanoyl-sn-glycerol 3-phosphate | cytosol | 2.3.1.15 | (peg.1340 and peg.635) or (peg.191) | -
rxn10217: isopentadecanoyl-1-acylglycerol-3-phosphate O-acyltransferase | fa3coa + 1-isopentadecanoyl-sn-glycerol 3-phosphate => CoA + 1,2-diisopentadecanoyl-sn-glycerol 3-phosphate | cytosol | 2.3.1.51 | (peg.1629) or (peg.530) | -
rxn10223: isopentadecanoyl-phosphatidate cytidylyltransferase | CTP + 1,2-diisopentadecanoyl-sn-glycerol 3-phosphate <=> PPi + CDP-1,2-diisopentadecanoylglycerol | cytosol | 2.7.7.41 | peg.2620 | -
rxn10262: isopentadecanoyl-CDPdiacylglycerol:sn-glycerol-3-phosphate 3-phosphatidyltransferase | Glycerol-3-phosphate + CDP-1,2-diisopentadecanoylglycerol <=> CMP + Diisopentadecanoylphosphatidylglycerophosphate | cytosol | 2.7.8.5 | peg.1303 | -
rxn10268: isopentadecanoyl-Phosphatidylglycerophosphate phosphohydrolase | H2O + Diisopentadecanoylphosphatidylglycerophosphate => Phosphate + H+ + Diisopentadecanoylphosphatidylglycerol | cytosol | 3.1.3.27 | peg.935 | -
rxn10229: isopentadecanoyl-CDPdiacylglycerol-serine O-phosphatidyltransferase | L-Serine + CDP-1,2-diisopentadecanoylglycerol => CMP + H+ + Diisopentadecanoylphosphatidylserine | cytosol | 2.7.8.8 | peg.3238 | -
rxn10235: isopentadecanoyl-phosphatidylserine decarboxylase | 2 H+ + Diisopentadecanoylphosphatidylserine <=> CO2 + Diisopentadecanoylphosphatidylethanolamine | cytosol | 4.1.1.65 | peg.3145 | -
rxn10256: isopentadecanoyl-Diacylglycerol kinase | ATP + 1,2-Diisopentadecanoyl-sn-glycerol <=> ADP + 1,2-diisopentadecanoyl-sn-glycerol 3-phosphate | cytosol | 2.7.1.107 | (peg.3575) or (peg.364) | -
rxn08556: glycerol-3-phosphate dehydrogenase (ubiquinone-8) | Glycerol-3-phosphate + Ubiquinone-8 => Glycerone-phosphate + Ubiquinol-8 | cytosol | 1.1.5.3, 1.1.99.5 | (peg.3847 and peg.3848 and peg.5135) or (peg.5099) | -
rxn09108: Phosphatidylglycerol synthase (n-C12:0) | Glycerol-3-phosphate + CDP-1,2-didodecanoylglycerol <=> CMP + Phosphatidylglycerophosphate didodecanoyl | cytosol | 2.7.8.5 | peg.1303 | -
rxn09101: phosphatidylglycerol phosphate phosphatase (n-C14:0) | H2O + Phosphatidylglycerophosphate didodecanoyl => Phosphate + H+ + Phosphatidylglycerol didodecanoyl | cytosol | 3.1.3.27 | peg.935 | -
rxn09137: Phospholipase A1 (phosphatidylglycerol, n-C12:0) (periplasm) | H2O + Phosphatidylglycerol didodecanoyl <=> H+ + ddca + 2-Acyl-sn-glycero-3-phosphoglycerol dodecanoyl | cytosol | 3.1.1.32 | peg.1534 | -
rxn09130: Phospholipase A1 (phosphatidylethanolamine, n-C12:0) (periplasm) | H2O + phosphatidylethanolamine didodecanoyl <=> H+ + ddca + 2-Acyl-sn-glycero-3-phosphoethanolamine dodecanoyl | cytosol | 3.1.1.32 | peg.1534 | -
rxn08810: Lysophospholipase L1 (2-acylglycerophosphoglycerol, n-C12:0) (periplasm) | H2O + 1-Acyl-sn-glycero-3-phosphoglycerol dodecanoyl <=> H+ + ddca + Glycerophosphoglycerol | cytosol | 3.1.1.5 | peg.165 | -
rxn08803: Lysophospholipase L1 (2-acylglycerophosphoethanolamine, n-C12:0) (periplasm) | H2O + 1-Acyl-sn-glycero-3-phosphoethanolamine dodecanoyl <=> H+ + Glycerophosphoethanolamine + ddca | cytosol | 3.1.1.5 | peg.165 | -
rxn08842: Lysophospholipase L2 (2-acylglycerophosphoethanolamine, n-C16:1) | H2O + 2-Acyl-sn-glycero-3-phosphoethanolamine hexadec-9-enoyl <=> H+ + Glycerophosphoethanolamine + hexadecenoate | cytosol | 3.1.1.5 | peg.165 | -
rxn08807: Lysophospholipase L1 (2-acylglycerophosphoethanolamine, n-C16:1) (periplasm) | H2O + 1-Acyl-sn-glycero-3-phosphoethanolamine hexadec-9-enoyl <=> H+ + Glycerophosphoethanolamine + hexadecenoate | cytosol | 3.1.1.5 | peg.165 | -
rxn08809: Lysophospholipase L1 (2-acylglycerophosphoethanolamine, n-C18:1) (periplasm) | H2O + L-2-Lysophosphatidylethanolamine <=> H+ + Glycerophosphoethanolamine + octadecenoate | cytosol | 3.1.1.5 | peg.165 | -
rxn08844: Lysophospholipase L2 (2-acylglycerophosphoethanolamine, n-C18:1) | H2O + 2-Acyl-sn-glycero-3-phosphoethanolamine octadec-11-enoyl <=> H+ + Glycerophosphoethanolamine + octadecenoate | cytosol | 3.1.1.5 | peg.165 | -
rxn08805: Lysophospholipase L1 (2-acylglycerophosphoethanolamine, n-C14:1) (periplasm) | H2O + 1-Acyl-sn-glycero-3-phosphoethanolamine tetradec-7-enoyl <=> H+ + Glycerophosphoethanolamine + tetradecenoate | cytosol | 3.1.1.5 | peg.165 | -
rxn08840: Lysophospholipase L2 (2-acylglycerophosphoethanolamine, n-C14:1) | H2O + 2-Acyl-sn-glycero-3-phosphoethanolamine tetradec-7-enoyl <=> H+ + Glycerophosphoethanolamine + tetradecenoate | cytosol | 3.1.1.5 | peg.165 | -
rxn08806: Lysophospholipase L1 (2-acylglycerophosphoethanolamine, n-C16:0) (periplasm) | H2O + 1-Acyl-sn-glycero-3-phosphoethanolamine hexadecanoyl <=> H+ + Palmitate + Glycerophosphoethanolamine | cytosol | 3.1.1.5 | peg.165 | -
rxn08841: Lysophospholipase L2 (2-acylglycerophosphoethanolamine, n-C16:0) | H2O + 2-Acyl-sn-glycero-3-phosphoethanolamine (n-C16:0) <=> H+ + Palmitate + Glycerophosphoethanolamine | cytosol | 3.1.1.5 | peg.165 | -
rxn10162: Hexadecanoate transport via proton symport | H+ [extracellular] + Palmitate [extracellular] <=> H+ [cytosol] + Palmitate [cytosol] | several | - | (peg.2512 and peg.5274) or (peg.4678) or (peg.5121) | -
rxn09133: Phospholipase A1 (phosphatidylethanolamine, n-C16:0) (periplasm) | H2O + phosphatidylethanolamine dihexadecanoyl <=> H+ + Palmitate + 2-Acyl-sn-glycero-3-phosphoethanolamine (n-C16:0) | cytosol | 3.1.1.32 | peg.1534 | -
rxn08799: Lysophospholipase L1 (2-acylglycerophosphotidate, n-C16:0) (periplasm) | H2O + 1-hexadecanoyl-sn-glycerol 3-phosphate <=> H+ + Glycerol-3-phosphate + Palmitate | cytosol | 3.1.1.5 | peg.165 | -
rxn10206: anteisoheptadecanoyl-glycerol-3-phosphate O-acyltransferase | Glycerol-3-phosphate + fa12coa => CoA + 1-anteisoheptadecanoyl-sn-glycerol 3-phosphate | cytosol | 2.3.1.15 | (peg.1340 and peg.635) or (peg.191) | -
rxn10215: anteisoheptadecanoyl-1-acylglycerol-3-phosphate O-acyltransferase | fa12coa + 1-anteisoheptadecanoyl-sn-glycerol 3-phosphate => CoA + 1,2-dianteisoheptadecanoyl-sn-glycerol 3-phosphate | cytosol | 2.3.1.51 | (peg.1629) or (peg.530) | -
rxn10221: anteisoheptadecanoyl-phosphatidate cytidylyltransferase | CTP + 1,2-dianteisoheptadecanoyl-sn-glycerol 3-phosphate <=> PPi + CDP-1,2-dianteisoheptadecanoylglycerol | cytosol | 2.7.7.41 | peg.2620 | -
rxn10227: anteisoheptadecanoyl-CDPdiacylglycerol-serine O-phosphatidyltransferase | L-Serine + CDP-1,2-dianteisoheptadecanoylglycerol => CMP + H+ + Dianteisoheptadecanoylphosphatidylserine | cytosol | 2.7.8.8 | peg.3238 | -
rxn10233: anteisoheptadecanoyl-phosphatidylserine decarboxylase | 2 H+ + Dianteisoheptadecanoylphosphatidylserine <=> CO2 + Dianteisoheptadecanoylphosphatidylethanolamine | cytosol | 4.1.1.65 | peg.3145 | -
rxn10260: anteisoheptadecanoyl-CDPdiacylglycerol:sn-glycerol-3-phosphate 3-phosphatidyltransferase | Glycerol-3-phosphate + CDP-1,2-dianteisoheptadecanoylglycerol <=> CMP + Dianteisoheptadecanoylphosphatidylglycerophosphate | cytosol | 2.7.8.5 | peg.1303 | -
rxn10266: anteisoheptadecanoyl-Phosphatidylglycerophosphate phosphohydrolase | H2O + Dianteisoheptadecanoylphosphatidylglycerophosphate => Phosphate + H+ + Dianteisoheptadecanoylphosphatidylglycerol | cytosol | 3.1.3.27 | peg.935 | -
rxn10338: anteisoheptadecanoyl-cardiolipin synthase | 2 Dianteisoheptadecanoylphosphatidylglycerol <=> Glycerol + Anteisoheptadecanoylcardiolipin (B. subtilis) | cytosol | - | (peg.1468) or (peg.5501) | -
rxn10341: anteisopentadecanoyl-cardiolipin synthase | 2 Dianteisopentadecanoylphosphatidylglycerol <=> Glycerol + Anteisopentadecanoylcardiolipin (B. subtilis) | cytosol | - | (peg.1468) or (peg.5501) | -
rxn10336: stearoyl-cardiolipin synthase | 2 Phosphatidylglycerol dioctadecanoyl <=> Glycerol + Stearoylcardiolipin (B. subtilis) | cytosol | - | (peg.1468) or (peg.5501) | -
rxn05581: glycerol transport in/out via diffusion reversible | Glycerol [cytosol] <=> Glycerol [extracellular] | several | - | peg.2691 | -
rxn10335: myristoyl-cardiolipin synthase | 2 Phosphatidylglycerol ditetradecanoyl <=> Glycerol + Myristoylcardiolipin (B. subtilis) | cytosol | - | (peg.1468) or (peg.5501) | -
rxn10254: anteisoheptadecanoyl-Diacylglycerol kinase | ATP + 1,2-Dianteisoheptadecanoyl-sn-glycerol <=> ADP + 1,2-dianteisoheptadecanoyl-sn-glycerol 3-phosphate | cytosol | 2.7.1.107 | (peg.3575) or (peg.364) | -
rxn08796: Lysophospholipase L1 (2-acylglycerophosphotidate, n-C12:0) (periplasm) | H2O + 1-dodecanoyl-sn-glycerol 3-phosphate <=> H+ + Glycerol-3-phosphate + ddca | cytosol | 3.1.1.5 | peg.165 | -
rxn10203: myristoyl-glycerol-3-phosphate O-acyltransferase | Glycerol-3-phosphate + Myristoyl-CoA => CoA + 1-tetradecanoyl-sn-glycerol 3-phosphate | cytosol | 2.3.1.15 | (peg.1340 and peg.635) or (peg.191) | -
rxn09145: Phospholipase A2 (phosphatidate, n-C14:0) (periplasm) | H2O + 1,2-ditetradecanoyl-sn-glycerol 3-phosphate <=> H+ + Myristic acid + 1-tetradecanoyl-sn-glycerol 3-phosphate | cytosol | 3.1.1.4 | peg.1534 | -
rxn09159: Phospholipase A2 (phosphatidylglycerol, n-C14:0) (periplasm) | H2O + Phosphatidylglycerol ditetradecanoyl <=> H+ + Myristic acid + 1-Acyl-sn-glycero-3-phosphoglycerol tetradecanoyl | cytosol | 3.1.1.4 | peg.1534 | -
rxn05736: fatty-acid--CoA ligase (tetradecanoate) | ATP + CoA + H+ + Myristic acid => PPi + AMP + Myristoyl-CoA | cytosol | 6.2.1.3 | (peg.1121) or (peg.2735) or (peg.3445) or (peg.5167) | -
rxn10212: myristoyl-1-acylglycerol-3-phosphate O-acyltransferase | Myristoyl-CoA + 1-tetradecanoyl-sn-glycerol 3-phosphate => CoA + 1,2-ditetradecanoyl-sn-glycerol 3-phosphate | cytosol | 2.3.1.51 | (peg.1629) or (peg.530) | -
rxn08307: CDP-diacylglycerol synthetase (n-C14:0) | CTP + 1,2-ditetradecanoyl-sn-glycerol 3-phosphate <=> PPi + CDP-1,2-ditetradecanoylglycerol | cytosol | 2.7.7.41 | peg.2620 | -
rxn09206: Phosphatidylserine syntase (n-C14:0) | L-Serine + CDP-1,2-ditetradecanoylglycerol => CMP + H+ + phosphatidylserine ditetradecanoyl | cytosol | 2.7.8.8 | peg.3238 | -
rxn09198: Phosphatidylserine decarboxylase (n-C14:0) | 2 H+ + phosphatidylserine ditetradecanoyl <=> CO2 + phosphatidylethanolamine ditetradecanoyl | cytosol | 4.1.1.65 | peg.3145 | -
rxn09152: Phospholipase A2 (phosphatidylethanolamine, n-C14:0) (periplasm) | H2O + phosphatidylethanolamine ditetradecanoyl <=> H+ + Myristic acid + 1-Acyl-sn-glycero-3-phosphoethanolamine tetradecanoyl | cytosol | 3.1.1.4 | peg.1534 | -
rxn08811: Lysophospholipase L1 (2-acylglycerophosphoglycerol, n-C14:0) (periplasm) | H2O + 1-Acyl-sn-glycero-3-phosphoglycerol tetradecanoyl <=> H+ + Glycerophosphoglycerol + Myristic acid | cytosol | 3.1.1.5 | peg.165 | -
rxn08851: Lysophospholipase L2 (2-acylglycerophosphoglycerol, n-C18:1) | H2O + 2-Acyl-sn-glycero-3-phosphoglycerol octadec-11-enoyl <=> H+ + Glycerophosphoglycerol + octadecenoate | cytosol | 3.1.1.5 | peg.165 | -
rxn08814: Lysophospholipase L1 (2-acylglycerophosphoglycerol, n-C16:1) (periplasm) | H2O + 1-Acyl-sn-glycero-3-phosphoglycerol hexadec-9-enoyl <=> H+ + Glycerophosphoglycerol + hexadecenoate | cytosol | 3.1.1.5 | peg.165 | -
rxn08816: Lysophospholipase L1 (2-acylglycerophosphoglycerol, n-C18:1) (periplasm) | H2O + 1-Acyl-sn-glycero-3-phosphoglycerol octadec-11-enoyl <=> H+ + Glycerophosphoglycerol + octadecenoate | cytosol | 3.1.1.5 | peg.165 | -
rxn08845: Lysophospholipase L2 (2-acylglycerophosphoglycerol, n-C12:0) | H2O + 2-Acyl-sn-glycero-3-phosphoglycerol dodecanoyl <=> H+ + ddca + Glycerophosphoglycerol | cytosol | 3.1.1.5 | peg.165 | -
rxn09151: Phospholipase A2 (phosphatidylethanolamine, n-C12:0) (periplasm) | H2O + phosphatidylethanolamine didodecanoyl <=> H+ + ddca + 1-Acyl-sn-glycero-3-phosphoethanolamine dodecanoyl | cytosol | 3.1.1.4 | peg.1534 | -
rxn09123: Phospholipase A1 (phosphatidate, n-C12:0) (periplasm) | H2O + 1,2-didodecanoyl-sn-glycerol 3-phosphate <=> H+ + ddca + 2-dodecanoyl-sn-glycerol 3-phosphate | cytosol | 3.1.1.32 | peg.1534 | -
rxn08817: Lysophospholipase L2 (2-acylglycerophosphotidate, n-C12:0) | H2O + 2-dodecanoyl-sn-glycerol 3-phosphate <=> H+ + Glycerol-3-phosphate + ddca | cytosol | 3.1.1.5 | peg.165 | -
rxn08549: glycerol-3-phosphate acyltransferase (C16:0) | Glycerol-3-phosphate + Palmitoyl-ACP => ACP + 1-hexadecanoyl-sn-glycerol 3-phosphate | cytosol | 2.3.1.15 | (peg.1340 and peg.635) or (peg.191) | -
rxn05453: 13-methyl-tetra-decanoyl-ACP:[acyl-carrier-protein] transferase | CoA + 13-methyl-tetra-decanoyl-ACP <=> fa3coa + ACP | cytosol | 2.3.1.0 | peg.1342 | -
rxn05451: 12-methyl-tetra-decanoyl-ACP:[acyl-carrier-protein] transferase | CoA + 12-methyl-tetra-decanoyl-ACP <=> fa4coa + ACP | cytosol | 2.3.1.0 | peg.1342 | -
rxn10209: anteisopentadecanoyl-glycerol-3-phosphate O-acyltransferase | Glycerol-3-phosphate + fa4coa => CoA + 1-anteisopentadecanoyl-sn-glycerol 3-phosphate | cytosol | 2.3.1.15 | (peg.1340 and peg.635) or (peg.191) | -
rxn10218: anteisopentadecanoyl-1-acylglycerol-3-phosphate O-acyltransferase | fa4coa + 1-anteisopentadecanoyl-sn-glycerol 3-phosphate => CoA + 1,2-dianteisopentadecanoyl-sn-glycerol 3-phosphate | cytosol | 2.3.1.51 | (peg.1629) or (peg.530) | -
rxn10257: anteisopentadecanoyl-Diacylglycerol kinase | ATP + 1,2-Dianteisopentadecanoyl-sn-glycerol <=> ADP + 1,2-dianteisopentadecanoyl-sn-glycerol 3-phosphate | cytosol | 2.7.1.107 | (peg.3575) or (peg.364) | -
rxn10224: anteisopentadecanoyl-phosphatidate cytidylyltransferase | CTP + 1,2-dianteisopentadecanoyl-sn-glycerol 3-phosphate <=> PPi + CDP-1,2-dianteisopentadecanoylglycerol | cytosol | 2.7.7.41 | peg.2620 | -
rxn10230: anteisopentadecanoyl-CDPdiacylglycerol-serine O-phosphatidyltransferase | L-Serine + CDP-1,2-dianteisopentadecanoylglycerol => CMP + H+ + Dianteisopentadecanoylphosphatidylserine | cytosol | 2.7.8.8 | peg.3238 | -
rxn10236: anteisopentadecanoyl-phosphatidylserine decarboxylase | 2 H+ + Dianteisopentadecanoylphosphatidylserine <=> CO2 + Dianteisopentadecanoylphosphatidylethanolamine | cytosol | 4.1.1.65 | peg.3145 | -
rxn10263: anteisopentadecanoyl-CDPdiacylglycerol:sn-glycerol-3-phosphate 3-phosphatidyltransferase | Glycerol-3-phosphate + CDP-1,2-dianteisopentadecanoylglycerol <=> CMP + Dianteisopentadecanoylphosphatidylglycerophosphate | cytosol | 2.7.8.5 | peg.1303 | -
rxn10269: anteisopentadecanoyl-Phosphatidylglycerophosphate phosphohydrolase | H2O + Dianteisopentadecanoylphosphatidylglycerophosphate => Phosphate + H+ + Dianteisopentadecanoylphosphatidylglycerol | cytosol | 3.1.3.27 | peg.935 | -
rxn05358: 2-methylbutanoyl-CoA:[acyl-carrier-protein] transferase | 2-Methylbutyryl-CoA + ACP <=> CoA + 2-methylbutyryl-ACP | cytosol | 2.3.1.0 | peg.1342 | -
rxn05359: 4-methyl-3-oxo-hexanoyl-ACP:malonyl-[acyl-carrier-protein] C-acyltransferase (decarboxylating) | H+ + Malonyl-acyl-carrierprotein- + 2-methylbutyryl-ACP => CO2 + ACP + 4-methyl-3-oxo-hexanoyl-ACP | cytosol | 2.3.1.0 | peg.1341 and peg.1345 | -
rxn05457: tetradecanoyl-ACP:[acyl-carrier-protein] transferase | CoA + Myristoyl-ACP <=> Myristoyl-CoA + ACP | cytosol | 2.3.1.1 | peg.1342 | -
rxn05452: 14-methyl-hexa-decanoyl-ACP:[acyl-carrier-protein] transferase | CoA + 14-methyl-hexa-decanoyl-ACP <=> fa12coa + ACP | cytosol | 2.3.1.0 | peg.1342 | -
rxn05454: 15-methyl-hexa-decanoyl-ACP:[acyl-carrier-protein] transferase | CoA + 15-methyl-hexa-decanoyl-ACP <=> fa11coa + ACP | cytosol | 2.3.1.0 | peg.1342 | -
rxn10205: isoheptadecanoyl-glycerol-3-phosphate O-acyltransferase | Glycerol-3-phosphate + fa11coa => CoA + 1-isoheptadecanoyl-sn-glycerol 3-phosphate | cytosol | 2.3.1.15 | (peg.1340 and peg.635) or (peg.191) | -
rxn05459: stearyl-ACP:[acyl-carrier-protein] transferase | CoA + Octodecanoyl-ACP <=> strcoa + ACP | cytosol | 2.3.1.3 | peg.1342 | -
rxn10204: stearoyl-glycerol-3-phosphate O-acyltransferase | Glycerol-3-phosphate + strcoa => CoA + 1-octadecanoyl-sn-glycerol 3-phosphate | cytosol | 2.3.1.15 | (peg.1340 and peg.635) or (peg.191) | -
rxn08801: Lysophospholipase L1 (2-acylglycerophosphotidate, n-C18:0) (periplasm) | H2O + 1-octadecanoyl-sn-glycerol 3-phosphate <=> H+ + Glycerol-3-phosphate + ocdca | cytosol | 3.1.1.5 | peg.165 | -
rxn09111: Phosphatidylglycerol synthase (n-C16:0) | Glycerol-3-phosphate + CDP-1,2-dihexadecanoylglycerol <=> CMP + Phosphatidylglycerophosphate dihexadecanoyl | cytosol | 2.7.8.5 | peg.1303 | -
rxn09104: phosphatidylglycerol phosphate phosphatase (n-C16:0) | H2O + Phosphatidylglycerophosphate dihexadecanoyl => Phosphate + H+ + Phosphatidylglycerol dihexadecanoyl | cytosol | 3.1.3.27 | peg.935 | -
rxn08548: glycerol-3-phosphate acyltransferase (C14:1) | Glycerol-3-phosphate + Tetradecenoyl-ACP => ACP + 1-tetradec-7-enoyl-sn-glycerol 3-phosphate | cytosol | 2.3.1.15 | (peg.1340 and peg.635) or (peg.191) | -
rxn09146: Phospholipase A2 (phosphatidate, n-C14:1) (periplasm) | H2O + 1,2-ditetradec-7-enoyl-sn-glycerol 3-phosphate <=> H+ + tetradecenoate + 1-tetradec-7-enoyl-sn-glycerol 3-phosphate | cytosol | 3.1.1.4 | peg.1534 | -
rxn09125: Phospholipase A1 (phosphatidate, n-C14:1) (periplasm) | H2O + 1,2-ditetradec-7-enoyl-sn-glycerol 3-phosphate <=> H+ + tetradecenoate + 2-tetradec-7-enoyl-sn-glycerol 3-phosphate | cytosol | 3.1.1.32 | peg.1534 | -
rxn09132: Phospholipase A1 (phosphatidylethanolamine, n-C14:1) (periplasm) | H2O + phosphatidylethanolamine ditetradec-7-enoyl <=> H+ + tetradecenoate + 2-Acyl-sn-glycero-3-phosphoethanolamine tetradec-7-enoyl | cytosol | 3.1.1.32 | peg.1534 | -
rxn08847: Lysophospholipase L2 (2-acylglycerophosphoglycerol, n-C14:1) | H2O + 2-Acyl-sn-glycero-3-phosphoglycerol tetradec-7-enoyl <=> H+ + Glycerophosphoglycerol + tetradecenoate | cytosol | 3.1.1.5 | peg.165 | -
rxn08849: Lysophospholipase L2 (2-acylglycerophosphoglycerol, n-C16:1) | H2O + 2-Acyl-sn-glycero-3-phosphoglycerol hexadec-9-enoyl <=> H+ + Glycerophosphoglycerol + hexadecenoate | cytosol | 3.1.1.5 | peg.165 | -
rxn08812: Lysophospholipase L1 (2-acylglycerophosphoglycerol, n-C14:1) (periplasm) | H2O + 1-Acyl-sn-glycero-3-phosphoglycerol tetradec-7-enoyl <=> H+ + Glycerophosphoglycerol + tetradecenoate | cytosol | 3.1.1.5 | peg.165 | -
rxn08815: Lysophospholipase L1 (2-acylglycerophosphoglycerol, n-C18:0) (periplasm) | H2O + 1-Acyl-sn-glycero-3-phosphoglycerol octadecanoyl <=> H+ + ocdca + Glycerophosphoglycerol | cytosol | 3.1.1.5 | peg.165 | -
rxn08843: Lysophospholipase L2 (2-acylglycerophosphoethanolamine, n-C18:0) | H2O + 2-Acyl-sn-glycero-3-phosphoethanolamine (n-C18:0) <=> H+ + Glycerophosphoethanolamine + ocdca | cytosol | 3.1.1.5 | peg.165 | -
rxn08804: Lysophospholipase L1 (2-acylglycerophosphoethanolamine, n-C14:0) (periplasm) | H2O + 1-Acyl-sn-glycero-3-phosphoethanolamine tetradecanoyl <=> H+ + Glycerophosphoethanolamine + Myristic acid | cytosol | 3.1.1.5 | peg.165 | -
rxn08839: Lysophospholipase L2 (2-acylglycerophosphoethanolamine, n-C14:0) | H2O + 2-Acyl-sn-glycero-3-phosphoethanolamine tetradecanoyl <=> H+ + Glycerophosphoethanolamine + Myristic acid | cytosol | 3.1.1.5 | peg.165 | -
rxn08838: Lysophospholipase L2 (2-acylglycerophosphoethanolamine, n-C12:0) | H2O + 2-Acyl-sn-glycero-3-phosphoethanolamine dodecanoyl <=> H+ + Glycerophosphoethanolamine + ddca | cytosol | 3.1.1.5 | peg.165 | -
rxn09158: Phospholipase A2 (phosphatidylglycerol, n-C12:0) (periplasm) | H2O + Phosphatidylglycerol didodecanoyl <=> H+ + ddca + 1-Acyl-sn-glycero-3-phosphoglycerol dodecanoyl | cytosol | 3.1.1.4 | peg.1534 | -
rxn09144: Phospholipase A2 (phosphatidate, n-C12:0) (periplasm) | H2O + 1,2-didodecanoyl-sn-glycerol 3-phosphate <=> H+ + ddca + 1-dodecanoyl-sn-glycerol 3-phosphate | cytosol | 3.1.1.4 | peg.1534 | -
rxn08083: 1-tetradecanoyl-sn-glycerol 3-phosphate O-acyltransferase (n-C12:0) | Dodecanoyl-ACP + 1-dodecanoyl-sn-glycerol 3-phosphate => ACP + 1,2-didodecanoyl-sn-glycerol 3-phosphate | cytosol | 2.3.1.51 | (peg.1629) or (peg.530) | -
rxn08294: diacylglycerol kinase (n-C12:0) | ATP + 1,2-Diacyl-sn-glycerol didodecanoyl <=> ADP + 1,2-didodecanoyl-sn-glycerol 3-phosphate | cytosol | 2.7.1.107 | (peg.3575) or (peg.364) | -
rxn08306: CDP-diacylglycerol synthetase (n-C12:0) | CTP + 1,2-didodecanoyl-sn-glycerol 3-phosphate <=> PPi + CDP-1,2-didodecanoylglycerol | cytosol | 2.7.7.41 | peg.2620 | -
rxn09205: Phosphatidylserine syntase (n-C12:0) | L-Serine + CDP-1,2-didodecanoylglycerol => CMP + H+ + phosphatidylserine didodecanoyl | cytosol | 2.7.8.8 | peg.3238 | -
rxn09197: Phosphatidylserine decarboxylase (n-C12:0) | 2 H+ + phosphatidylserine didodecanoyl <=> CO2 + phosphatidylethanolamine didodecanoyl | cytosol | 4.1.1.65 | peg.3145 | -
rxn09124: Phospholipase A1 (phosphatidate, n-C14:0) (periplasm) | H2O + 1,2-ditetradecanoyl-sn-glycerol 3-phosphate <=> H+ + Myristic acid + 2-tetradecanoyl-sn-glycerol 3-phosphate | cytosol | 3.1.1.32 | peg.1534 | -
rxn09131: Phospholipase A1 (phosphatidylethanolamine, n-C14:0) (periplasm) | H2O + phosphatidylethanolamine ditetradecanoyl <=> H+ + Myristic acid + 2-Acyl-sn-glycero-3-phosphoethanolamine tetradecanoyl | cytosol | 3.1.1.32 | peg.1534 | -
rxn09138: Phospholipase A1 (phosphatidylglycerol, n-C14:0) (periplasm) | H2O + Phosphatidylglycerol ditetradecanoyl <=> H+ + Myristic acid + 2-Acyl-sn-glycero-3-phosphoglycerol tetradecanoyl | cytosol | 3.1.1.32 | peg.1534 | -
rxn08797: Lysophospholipase L1 (2-acylglycerophosphotidate, n-C14:0) (periplasm) | H2O + 1-tetradecanoyl-sn-glycerol 3-phosphate <=> H+ + Glycerol-3-phosphate + Myristic acid | cytosol | 3.1.1.5 | peg.165 | -
rxn08546: glycerol-3-phosphate acyltransferase (C12:0) | Glycerol-3-phosphate + Dodecanoyl-ACP => ACP + 1-dodecanoyl-sn-glycerol 3-phosphate | cytosol | 2.3.1.15 | (peg.1340 and peg.635) or (peg.191) | -
rxn09112: Phosphatidylglycerol synthase (n-C16:1) | Glycerol-3-phosphate + CDP-1,2-dihexadec-9-enoylglycerol <=> CMP + Phosphatidylglycerophosphate dihexadec-9-enoyl | cytosol | 2.7.8.5 | peg.1303 | -
rxn09105: phosphatidylglycerol phosphate phosphatase (n-C16:1) | H2O + Phosphatidylglycerophosphate dihexadec-9-enoyl => Phosphate + H+ + Phosphatidylglycerol dihexadec-9-enoyl | cytosol | 3.1.3.27 | peg.935 | -
rxn09141: Phospholipase A1 (phosphatidylglycerol, n-C16:1) (periplasm) | H2O + Phosphatidylglycerol dihexadec-9-enoyl <=> H+ + hexadecenoate + 2-Acyl-sn-glycero-3-phosphoglycerol hexadec-9-enoyl | cytosol | 3.1.1.32 | peg.1534 | -
rxn09134: Phospholipase A1 (phosphatidylethanolamine, n-C16:1) (periplasm) | H2O + phosphatidylethanolamine dihexadec-9enoyl <=> H+ + hexadecenoate + 2-Acyl-sn-glycero-3-phosphoethanolamine hexadec-9-enoyl | cytosol | 3.1.1.32 | peg.1534 | -
rxn09127: Phospholipase A1 (phosphatidate, n-C16:1) (periplasm) | H2O + 1,2-dihexadec-9-enoyl-sn-glycerol 3-phosphate <=> H+ + hexadecenoate + 2-hexadec-9-enoyl-sn-glycerol 3-phosphate | cytosol | 3.1.1.32 | peg.1534 | -
rxn08821: Lysophospholipase L2 (2-acylglycerophosphotidate, n-C16:1) | H2O + 2-hexadec-9-enoyl-sn-glycerol 3-phosphate <=> H+ + Glycerol-3-phosphate + hexadecenoate | cytosol | 3.1.1.5 | peg.165 | -
rxn08819: Lysophospholipase L2 (2-acylglycerophosphotidate, n-C14:1) | H2O + 2-tetradec-7-enoyl-sn-glycerol 3-phosphate <=> H+ + Glycerol-3-phosphate + tetradecenoate | cytosol | 3.1.1.5 | peg.165 | -
rxn08551: glycerol-3-phosphate acyltransferase (C18:0) | Glycerol-3-phosphate + Octadecanoyl-ACP => ACP + 1-octadecanoyl-sn-glycerol 3-phosphate | cytosol | 2.3.1.15 | (peg.1340 and peg.635) or (peg.191) | -
rxn08088: 1-octadecanoyl-sn-glycerol 3-phosphate O-acyltransferase (n-C18:0) | Octadecanoyl-ACP + 1-octadecanoyl-sn-glycerol 3-phosphate => ACP + 1,2-dioctadecanoyl-sn-glycerol 3-phosphate | cytosol | 2.3.1.51 | (peg.1629) or (peg.530) | -
rxn08299: diacylglycerol kinase (n-C18:0) | ATP + 1,2-Diacyl-sn-glycerol dioctadecanoyl <=> ADP + 1,2-dioctadecanoyl-sn-glycerol 3-phosphate | cytosol | 2.7.1.107 | (peg.3575) or (peg.364) | -
rxn05578: glycerol-3-phosphate transport in via proton symport | H+ [extracellular] + Glycerol-3-phosphate [extracellular] <=> H+ [cytosol] + Glycerol-3-phosphate [cytosol] | several | - | peg.4293 | -
rxn08558: glycerol-3-phosphate dehydrogenase (demethylmenaquinone-8) | Glycerol-3-phosphate + 2-Demethylmenaquinone 8 => Glycerone-phosphate + 2-Demethylmenaquinol 8 | cytosol | 1.1.5.3, 1.1.99.5 | (peg.3847 and peg.3848 and peg.5135) or (peg.5099) | -
rxn08528: fumarate reductase | Fumarate + 2-Demethylmenaquinol 8 <=> Succinate + 2-Demethylmenaquinone 8 | cytosol | 1.3.99.1 | (peg.1096 and peg.1097 and peg.1098 and peg.3164 and peg.3165 and peg.3166 and peg.5064 and peg.5071) or (peg.1096 and peg.1097 and peg.1098 and peg.5064) or (peg.3164 and peg.3165 and peg.3166 and peg.5071) | -
rxn08527: fumarate reductase | Fumarate + Menaquinol 8 <=> Succinate + Menaquinone 8 | cytosol | 1.3.99.1 | (peg.1096 and peg.1097 and peg.1098 and peg.3164 and peg.3165 and peg.3166 and peg.5064 and peg.5071) or (peg.1096 and peg.1097 and peg.1098 and peg.5064) or (peg.3164 and peg.3165 and peg.3166 and peg.5071) | -
rxn05654: succinate transporter in/out via proton symport | Succinate [extracellular] + H+ [extracellular] <=> Succinate [cytosol] + H+ [cytosol] | several | 2.A.56.-.- | (peg.4903) or (peg.4917) or (peg.5561) | -
rxn00509: Succinate-semialdehyde:NADP+ oxidoreductase | H2O + NADP + 4-Oxobutanoate <=> NADPH + Succinate + 2 H+ | cytosol | 1.2.1.16, 1.2.1.79 | (peg.1657) or (peg.3421) | -
rxn09272: succinate dehydrogenase (irreversible) | Succinate + Ubiquinone-8 <=> Fumarate + Ubiquinol-8 | cytosol | 1.3.99.1 | (peg.1096 and peg.1097 and peg.1098 and peg.3164 and peg.3165 and peg.3166 and peg.5064 and peg.5071) or (peg.1096 and peg.1097 and peg.1098 and peg.5064) or (peg.3164 and peg.3165 and peg.3166 and peg.5071) | -
rxn05561: fumarate transport in/out via proton symport | H+ [extracellular] + Fumarate [extracellular] <=> H+ [cytosol] + Fumarate [cytosol] | several | 2.A.56.-.- | (peg.4903) or (peg.4917) or (peg.5561) | -
rxn09180: protoporphyrinogen oxidase (anaerobic) | 3 Fumarate + ProtoporphyrinogenIX <=> 3 Succinate + Protoporphyrin | cytosol | 1.3.3.4 | peg.102 | -
rxn10127: Trimethylamine N-oxide reductase (menaquinol 8) | H+ [extracellular] + (CH3)3NO [extracellular] + Menaquinol 8 [cytosol] <=> H2O [extracellular] + (CH3)3N [extracellular] + Menaquinone 8 [cytosol] | several | - | peg.1443 | -
rxn10128: Trimethylamine N-oxide reductase (demethylmenaquinol 8) | H+ [extracellular] + (CH3)3NO [extracellular] + 2-Demethylmenaquinol 8 [cytosol] <=> H2O [extracellular] + (CH3)3N [extracellular] + 2-Demethylmenaquinone 8 [cytosol] | several | - | peg.1443 | -
rxn08976: NADH dehydrogenase (demethylmenaquinone-8 & 0 protons) | NADH + H+ + 2-Demethylmenaquinone 8 => NAD + 2-Demethylmenaquinol 8 | cytosol | 1.6.5.2, 1.6.5.3 | (peg.1092) or (peg.2436) | -
rxn10094: S-adenosylmethione:2-demethylmenaquinone methyltransferase | S-Adenosyl-L-methionine + 2-Demethylmenaquinone 8 => S-Adenosyl-homocysteine + H+ + Menaquinone 8 | cytosol | - | peg.245 | -
rxn11944: Methyltransferase | S-Adenosyl-homocysteine + H+ + 5-Methyltetrahydropteroyltri-L-glutamate <=> S-Adenosyl-L-methionine + Tetrahydropteroyltri-L-glutamate | cytosol | 2.1.1.- | peg.2203 | -
rxn08180: Biotin synthase | S-Adenosyl-L-methionine + S + Dethiobiotin => L-Methionine + H+ + BIOT + 5'-Deoxyadenosine | cytosol | 2.8.1.6 | peg.5411 | -
rxn11946: 3-demethylubiquinone-9 3-o-methyltransferase | S-Adenosyl-L-methionine + 2-Octaprenyl-3-methyl-5-hydroxy-6-methoxy-1,4-benzoquinone <=> S-Adenosyl-homocysteine + Ubiquinone-8 | cytosol | 2.1.1.64 | peg.1314 | -
rxn08971: NADH dehydrogenase (menaquinone-8 & 0 protons) | NADH + H+ + Menaquinone 8 => NAD + Menaquinol 8 | cytosol | 1.6.5.3 | (peg.1092) or (peg.2436) | -
rxn10806: cytochrome oxidase bd (menaquinol-8: 2 protons) | 0.5 O2 [cytosol] + 2 H+ [cytosol] + Menaquinol 8 [cytosol] => H2O [cytosol] + 2 H+ [extracellular] + Menaquinone 8 [cytosol] | several | - | (peg.1096) or (peg.2350 and peg.2351) or (peg.664 and peg.665) | -
rxn10121: Nitrate reductase (Menaquinol-8) | 2 H+ [cytosol] + Nitrate [cytosol] + Menaquinol 8 [cytosol] <=> H2O [cytosol] + 2 H+ [extracellular] + Nitrite [cytosol] + Menaquinone 8 [cytosol] | several | - | (peg.4254) or (peg.4275) or (peg.4283) or (peg.4519) | -
rxn00569: ammonium-hydroxide:NAD(P)+ oxidoreductase | 3 NADPH + 5 H+ + Nitrite => 2 H2O + 3 NADP + NH3 | cytosol | 1.7.1.4 | (peg.4253 and peg.4254) or (peg.4274 and peg.4275) | -
rxn03978: ammonia:ferricytochrome-c oxidoreductase | 2 H2O + NH3 + 6 Cytochrome c3+ <=> 8 H+ + Nitrite + 6 Cytochrome c2+ | cytosol | 1.7.2.2 | peg.1318 | -
rxn00568: ammonium-hydroxide:NADP+ oxidoreductase | 3 NADH + 5 H+ + Nitrite => 2 H2O + 3 NAD + NH3 | cytosol | 1.7.1.4 | (peg.4253 and peg.4254 and peg.4283) or (peg.4274 and peg.4275 and peg.4283) | -
rxn10120: Nitrate reductase (Ubiquinol-8) | 2 H+ [cytosol] + Nitrate [cytosol] + Ubiquinol-8 [cytosol] <=> H2O [cytosol] + 2 H+ [extracellular] + Nitrite [cytosol] + Ubiquinone-8 [cytosol] | several | 1.7.99.4 | (peg.1627 and peg.1628 and peg.4520 and peg.4521) or (peg.4283) or (peg.4519) | -
rxn10043: cytochrome-c oxidase (H+/e- = 2) | 0.5 O2 [cytosol] + 6 H+ [cytosol] + 2 Cytochrome c2+ [cytosol] <=> H2O [cytosol] + 4 H+ [extracellular] + 2 Cytochrome c3+ [cytosol] | several | 1.9.3.1 | peg.4440 and peg.4442 and peg.4443 | -
rxn08557: glycerol-3-phosphate dehydrogenase (menaquinone-8) | Glycerol-3-phosphate + Menaquinone 8 => Glycerone-phosphate + Menaquinol 8 | cytosol | 1.1.99.5 | (peg.3847 and peg.3848 and peg.5135) or (peg.5099) | -
rxn08336: dihydroorotic acid (menaquinone-8) | S-Dihydroorotate + Menaquinone 8 => Orotate + Menaquinol 8 | cytosol | 1.3.3.1 | peg.1722 | -
rxn01362: Orotidine-5'-phosphate:pyrophosphate phosphoribosyltransferase | PRPP + Orotate => PPi + Orotidylic acid | cytosol | 2.4.2.10 | peg.348 | -
rxn00710: Orotidine-5'-phosphate carboxy-lyase | H+ + Orotidylic acid => CO2 + UMP | cytosol | 4.1.1.23 | peg.1372 | -